Taurine and hypotaurine metabolism in Marinobacter hydrocarbonoclasticus ATCC 49840
Subsystem of Path2Models BMID000000142542, a genome-scale metabolic model of Marinobacter hydrocarbonoclasticus ATCC 49840. It holds 7 reactions and 12 genes.
The model assigns no subsystems; reactions are grouped by the KEGG pathway of their KEGG reaction, so a group may be only a fragment of its pathway. Arrows are two-way because the pipeline did not curate directions.

reaction | equation | compartment | EC | gene rule | PMID
MNXR621_i: L-Alanine:NAD+ oxidoreductase (deaminating) | H2O + L-alanine zwitterion + NAD(+) ⇌ H(+) + NADH(2-) + NH4(+) + pyruvate | intracellular | 1.4.1.1 | ald or MARHY_RS07350 | -
MNXR32818_i: L-glutamate:NAD+ oxidoreductase (deaminating) | H2O + NAD(+) + L-glutamate ⇌ H(+) + NADH(2-) + NH4(+) + 2-oxoglutarate | intracellular | 1.4.1.2, 1.4.1.3, 1.4.1.4 | MARHY_RS06495 or gdhA or gltB or MARHY_RS03390 or MARHY_RS10675 or MARHY_RS16190 | -
MNXR4502_i: acetyl-CoA:phosphate acetyltransferase | CoA + acetyl phosphate(2-) ⇌ acetyl-CoA(4-) + phosphate | intracellular | 2.3.1.8 | pta | -
MNXR3211_i: 3-Sulfo-L-alanine carboxy-lyase (taurine-forming) | H(+) + L-cysteate(1-) ⇌ CO(2) + taurine | intracellular | 4.1.1.-, 4.1.1.15, 4.1.1.29 | panP | -
MNXR215_i: 3-Sulfino-L-alanine carboxy-lyase | H(+) + 3-sulfino-L-alanine ⇌ CO(2) + hypotaurine zwitterion | intracellular | 4.1.1.15, 4.1.1.29 | panP | -
MNXR59275_i: (5-L-glutamyl)-peptide:taurine 5-glutamyltransferase | taurine + (5-L-Glutamyl)-peptide ⇌ a peptide + 5-Glutamyl-taurine | intracellular | 2.3.2.2 | ggt | -
MNXR390_i: ATP:acetate phosphotransferase | acetyl phosphate(2-) + ADP ⇌ acetate + ATP | intracellular | 2.7.2.1, 2.7.2.15 | MARHY_RS10195 | -

Genes: ald, MARHY_RS07350, MARHY_RS06495, gdhA, gltB, MARHY_RS03390, MARHY_RS10675, MARHY_RS16190, pta, panP, ggt, MARHY_RS10195